Path2Models BMID000000141935: Glycolysis / Gluconeogenesis
Organism: Flavobacteriaceae bacterium (strain 3519-10)
36 reactions and 51 genes.
The model assigns no subsystems; reactions are grouped by the KEGG pathway of their KEGG reaction, so a group may be only a fragment of its pathway. Arrows are two-way because the pipeline did not curate directions.

- D-fructofuranose 1,6-bisphosphate(4-) <-> D-glyceraldehyde 3-phosphate + glycerone phosphate in the intracellular. D-fructose-1,6-bisphosphate D-glyceraldehyde-3-phosphate-lyase (glycerone-phosphate-forming) (EC 4.1.2.13), encoded by FIC_02496 or MetaCyc_GHFZ_2496_MONOMER.
- H(+) + NADH(2-) + 3-phosphonato-D-glyceroyl phosphate(4-) <-> D-glyceraldehyde 3-phosphate + NAD(+) + phosphate in the intracellular. D-glyceraldehyde-3-phosphate:NAD+ oxidoreductase (phosphorylating) (EC 1.2.1.12, 1.2.1.13, 1.2.1.59), encoded by FIC_00681 or MetaCyc_GHFZ_681_MONOMER.
- glycerone phosphate <-> D-glyceraldehyde 3-phosphate in the intracellular. D-glyceraldehyde-3-phosphate aldose-ketose-isomerase (EC 5.3.1.1), encoded by FIC_01463 or MetaCyc_GHFZ_1463_MONOMER.
- H(+) + 3-phosphonato-D-glyceroyl phosphate(4-) + NADPH <-> NADP(+) + D-glyceraldehyde 3-phosphate + phosphate in the intracellular. D-glyceraldehyde-3-phosphate:NADP+ oxidoreductase (phosphorylating) (EC 1.2.1.13, 1.2.1.59), encoded by FIC_00681.
- H2O + NADP(+) + acetaldehyde <-> 2 H(+) + acetate + NADPH in the intracellular. Acetaldehyde:NADP+ oxidoreductase (EC 1.2.1.3, 1.2.1.4, 1.2.1.5), encoded by FIC_00788 or FIC_01042 or FIC_01836.
- H2O + acetaldehyde + NAD(+) <-> 2 H(+) + NADH(2-) + acetate in the intracellular. Acetaldehyde:NAD+ oxidoreductase (EC 1.17.1.4, 1.2.1.18, 1.2.1.19, 1.2.1.21, 1.2.1.22, 1.2.1.24, 1.2.1.28, 1.2.1.3, 1.2.1.31, 1.2.1.32, 1.2.1.36, 1.2.1.39, 1.2.1.41, 1.2.1.46, 1.2.1.47, 1.2.1.48, 1.2.1.5, 1.2.1.69, 1.2.1.8, 1.5.1.12), encoded by FIC_00788 or FIC_01042 or FIC_01836 or MetaCyc_GHFZ_1836_MONOMER or MetaCyc_GHFZ_788_MONOMER or MetaCyc_GHFZ_1989_MONOMER.
- diphosphate(3-) + AMP + acetyl-CoA(4-) <-> CoA + acetate + ATP in the intracellular. Acetate:CoA ligase (AMP-forming) (EC 6.2.1.1), encoded by FIC_01006 or MetaCyc_GHFZ_1006_MONOMER.
- CoA + acetate + ATP <-> acetyl-CoA(4-) + ADP + phosphate in the intracellular. Acetate:CoA ligase (ADP-forming) (EC 6.2.1.13), encoded by FIC_01006.
- dihydrolipoylprotein + acetyl-CoA(4-) <-> CoA + [Dihydrolipoyllysine-residue acetyltransferase] S-acetyldihydrolipoyllysine in the intracellular. acetyl-CoA:enzyme N6-(dihydrolipoyl)lysine S-acetyltransferase (EC 2.3.1.12), encoded by FIC_01401 or FIC_00697 or FIC_01048 or FIC_01402 or FIC_01592.
- H(+) + [Dihydrolipoyllysine-residue acetyltransferase] S-acetyldihydrolipoyllysine + Thiamine diphosphate <-> 2-Hydroxyethyl-ThPP + Enzyme N6-(lipoyl)lysine in the intracellular. R03270 (EC 1.2.4.1), encoded by FIC_00697 or FIC_01402 or FIC_01048 or FIC_01401 or FIC_01592.
- H(+) + H(+) + pyruvate + Thiamine diphosphate <-> CO(2) + 2-Hydroxyethyl-ThPP in the intracellular. pyruvate:thiamin diphosphate acetaldehydetransferase (decarboxylating) (EC 1.2.4.1, 2.2.1.6, 4.1.1.1), encoded by FIC_00697 or FIC_01402 or FIC_01048 or FIC_01401 or FIC_01592 or MetaCyc_GHFZ_697_MONOMER or MetaCyc_GHFZ_1402_MONOMER.
- CO(2) + ADP + phosphoenolpyruvate <-> ATP + oxaloacetate in the intracellular. ATP:oxaloacetate carboxy-lyase (transphosphorylating;phosphoenolpyruvate-forming) (EC 4.1.1.49), encoded by FIC_02307 or FIC_00592 or MetaCyc_GHFZ_2307_MONOMER.
- H(+) + oxaloacetate + GTP <-> CO(2) + GDP(2-) + phosphoenolpyruvate in the intracellular. GTP:oxaloacetate carboxy-lyase (adding GTP;phosphoenolpyruvate-forming) (EC 4.1.1.32), encoded by FIC_00592 or FIC_02307.
- H(+) + CO(2) + reduced ferredoxin + acetyl-CoA(4-) <-> CoA + oxidized ferredoxin + pyruvate in the intracellular. pyruvate:ferredoxin 2-oxidoreductase (CoA-acetylating) (EC 1.2.7.-, 1.2.7.1), encoded by FIC_00697 or FIC_01048 or FIC_01401 or FIC_01402 or FIC_01592.
- pyruvate + ATP <-> H(+) + ADP + phosphoenolpyruvate in the intracellular. ATP:pyruvate 2-O-phosphotransferase (EC 2.7.1.40), encoded by FIC_02294 or FIC_01359 or MetaCyc_GHFZ_2294_MONOMER.
- H2O + phosphoenolpyruvate <-> 2-phospho-D-glycerate in the intracellular. 2-phospho-D-glycerate hydro-lyase (phosphoenolpyruvate-forming) (EC 4.2.1.11), encoded by FIC_01992 or MetaCyc_GHFZ_1992_MONOMER.
- 3-phospho-D-glycerate <-> 2-phospho-D-glycerate in the intracellular. 2-Phospho-D-glycerate 2,3-phosphomutase (EC 5.4.2.1, 5.4.2.4), encoded by FIC_01327 or MetaCyc_GHFZ_1327_MONOMER.
- H(+) + CO(2) + phosphoenolpyruvate + IDP <-> ITP(3-) + oxaloacetate in the intracellular. ITP:oxaloacetate carboxy-lyase (adding ITP; phosphoenolpyruvate-forming) (EC 4.1.1.32, 4.1.1.49), encoded by FIC_00592 or FIC_02307.
- H(+) + NADH(2-) + Enzyme N6-(lipoyl)lysine <-> dihydrolipoylprotein + NAD(+) in the intracellular. enzyme N6-(dihydrolipoyl)lysine:NAD+ oxidoreductase (EC 1.8.1.4), encoded by FIC_01048 or FIC_01592 or FIC_00780 or FIC_00781 or FIC_01488 or FIC_01383 or FIC_00697 or FIC_01401 or FIC_01402.
- H(+) + NADH(2-) + acetaldehyde <-> ethanol + NAD(+) in the intracellular. ethanol:NAD+ oxidoreductase (EC 1.1.1.1, 1.1.1.6, 1.1.1.71, 1.1.1.78), encoded by MetaCyc_GHFZ_2205_MONOMER.
- H(+) + D-fructofuranose 1,6-bisphosphate(4-) + ADP <-> ATP + beta-D-fructofuranose 6-phosphate(2-) in the intracellular. ATP:D-fructose-6-phosphate 1-phosphotransferase (EC 2.7.1.11), encoded by FIC_00682 or FIC_01896 or MetaCyc_GHFZ_682_MONOMER.
- H2O + D-fructofuranose 1,6-bisphosphate(4-) <-> beta-D-fructofuranose 6-phosphate(2-) + phosphate in the intracellular. D-Fructose-1,6-bisphosphate 1-phosphohydrolase (EC 3.1.3.11), encoded by FIC_01896 or FIC_00682 or MetaCyc_GHFZ_1896_MONOMER.
- beta-D-fructofuranose 6-phosphate(2-) <-> alpha-D-glucose 6-phosphate(2-) in the intracellular. alpha-D-Glucose 6-phosphate ketol-isomerase (EC 5.3.1.9), encoded by FIC_00127 or MetaCyc_GHFZ_127_MONOMER.
- alpha-D-glucose 6-phosphate(2-) <-> beta-D-glucose 6-phosphate(2-) in the intracellular. alpha-D-Glucose 6-phosphate ketol-isomerase (EC 5.1.3.15, 5.3.1.9), encoded by FIC_00127.
- beta-D-fructofuranose 6-phosphate(2-) <-> beta-D-glucose 6-phosphate(2-) in the intracellular. D-glucose-6-phosphate aldose-ketose-isomerase (EC 5.3.1.9), encoded by FIC_00127 or MetaCyc_GHFZ_127_MONOMER.
- H(+) + beta-D-glucose 6-phosphate(2-) + ADP <-> beta-D-glucose + ATP in the intracellular. ATP:beta-D-glucose 6-phosphotransferase (EC 2.7.1.1, 2.7.1.2), encoded by FIC_01474 or FIC_02513 or MetaCyc_GHFZ_1474_MONOMER or MetaCyc_GHFZ_2513_MONOMER.
- beta-D-glucose <-> alpha-D-glucose in the intracellular. D-glucose 1-epimerase (EC 5.1.3.3), encoded by FIC_01736 or MetaCyc_GHFZ_1736_MONOMER.
- H(+) + alpha-D-glucose 6-phosphate(2-) + ADP <-> ATP + alpha-D-glucose in the intracellular. ATP:alpha-D-glucose 6-phosphotransferase (EC 2.7.1.1, 2.7.1.2), encoded by FIC_01474 or FIC_02513.
- H2O + alpha-D-glucose 6-phosphate(2-) <-> phosphate + alpha-D-glucose in the intracellular. alpha-D-Glucose 6-phosphate phosphohydrolase (EC 3.1.3.9), encoded by FIC_01474 or FIC_02513.
- an oligophosphate + alpha-D-glucose <-> an oligophosphate + alpha-D-glucose 6-phosphate(2-) in the intracellular. Polyphosphate:D-glucose 6-phosphotransferase (EC 2.7.1.63), encoded by FIC_01474 or FIC_02513.
- beta-D-glucose + an oligophosphate <-> an oligophosphate + beta-D-glucose 6-phosphate(2-) in the intracellular. Polyphosphate:D-glucose 6-phosphotransferase (EC 2.7.1.63), encoded by FIC_01474 or FIC_02513.
- H(+) + AMP + beta-D-glucose 6-phosphate(2-) <-> beta-D-glucose + ADP in the intracellular. ADP:D-glucose 6-phosphotransferase (EC 2.7.1.147), encoded by FIC_01474 or FIC_02513.
- H(+) + AMP + alpha-D-glucose 6-phosphate(2-) <-> ADP + alpha-D-glucose in the intracellular. ADP:D-glucose 6-phosphotransferase (EC 2.7.1.147), encoded by FIC_01474 or FIC_02513.
- alpha-D-glucose 6-phosphate(2-) <-> alpha-D-glucose 1-phosphate(2-) in the intracellular. alpha-D-Glucose 1-phosphate 1,6-phosphomutase (EC 5.4.2.10, 5.4.2.2, 5.4.2.5, 5.4.2.6, 5.4.2.8), encoded by MetaCyc_GHFZ_1434_MONOMER.
- H(+) + AMP + D-fructofuranose 1,6-bisphosphate(4-) <-> ADP + beta-D-fructofuranose 6-phosphate(2-) in the intracellular. ADP:D-fructose-6-phosphate 1-phosphotransferase (EC 2.7.1.146), encoded by FIC_00682 or FIC_01896.
- 3-phosphonato-D-glyceroyl phosphate(4-) + ADP <-> 3-phospho-D-glycerate + ATP in the intracellular. ATP:3-phospho-D-glycerate 1-phosphotransferase (EC 2.7.2.3), encoded by FIC_02582 or MetaCyc_GHFZ_2582_MONOMER.